Gut microbiome atlas model msp_0726: beta-Alanine metabolism
Organism: Prevotella sp. CAG:755 (metagenomic species pangenome msp_0726)
4 reactions.
The model file names no subsystems; reactions are grouped by the subsystem or pathway that their identifiers have in BiGG, VMH, KEGG or MetaCyc, so a group may be only a fragment of its pathway.

1. L-Aspartate 1-carboxy-lyase (rxn00346), EC 4.1.1.11, 4.1.1.15
   L-Aspartate + H+ → CO2 + beta-Alanine  (cytosol)

2. (R)-Pantoate:beta-alanine ligase (AMP-forming) (rxn01791), EC 6.3.2.1
   ATP + beta-Alanine + Pantoate → PPi + AMP + PAN  (cytosol)

3. beta-Aminopropion aldehyde:NAD+ oxidoreductase (rxn00653), EC 1.2.1.3
   H2O + NAD + 3-Aminopropanal → NADH + 2 H+ + beta-Alanine  (cytosol)

4. Propanoyl-CoA:(acceptor) 2,3-oxidoreductase (rxn00673), EC 1.3.99.3
   Acrylyl-CoA + FADH2 → FAD + Propionyl-CoA  (cytosol)